400946.13 (emmamglass/ProbioticsAndWomensHealth): D-Glutamine and D-glutamate metabolism
Organism: Wohlfahrtiimonas chitiniclastica
3 reactions and 3 genes.
The model file names no subsystems; reactions are grouped by the subsystem or pathway that their identifiers have in BiGG, VMH, KEGG or MetaCyc, so a group may be only a fragment of its pathway.
The model names genes by KEGG entries, such as pall:UYA_05080. These are probably homologs, not this organism's own genes.

1. Glutamate Racemase (rxn00193_c), EC 5.1.1.3
   L-Glutamate <-> D-Glutamate  (cytosol)
   Genes: pall:UYA_05080

2. UDP-N-acetylmuramoyl-L-alanine:D-glutamate ligase(ADP-forming) (rxn02008_c), EC 6.3.2.9
   UDP-N-acetylmuramoyl-L-alanine + D-Glutamate + ATP -> UDP-N-acetylmuramoyl-L-alanyl-D-glutamate + ADP + Phosphate + H+  (cytosol)
   Genes: enm:EBS_0429

3. UDP-N-acetylmuramate:L-alanine ligase (ADP-forming) (rxn02286_c), EC 6.3.2.8
   ATP + L-Alanine + UDP-MurNAc -> ADP + Phosphate + H+ + UDP-N-acetylmuramoyl-L-alanine  (cytosol)
   Genes: this:HZT40_11760